Model Exported from COBRA Toolbox (emilpaulitz/PCM): Thiamine metabolism
Organism: an organism or community that the file does not name
21 reactions and 5 genes.

reaction | equation | compartment | EC | gene rule | PMID
2-Formamido-5-phospo-ribosyl acetamide cyclo-ligase | Adenosine 5-triphosphate + 5-phosphoribosyl-N-formyl glycineamidine + 2.39611 prot_G00807 => Adenosine 5-diphosphate + Orthophosphate + H+, proton + 5-Aminoimidazole ribonucleotide | chloroplast | 6.3.3.1 | ATws_4_3G50250 | -
thiamin diphosphate phosphohydrolase (reversible) | Orthophosphate + H+, proton + Thiamin monophosphate + 0.447296 prot_standard => H2O, water + ThPP, Thiamine pyrophosphate | chloroplast | 3.6.1.15 | - | -
thiamin diphosphate phosphohydrolase | H2O, water + ThPP, Thiamine pyrophosphate + 0.447296 prot_standard => Orthophosphate + H+, proton + Thiamin monophosphate | chloroplast | 3.6.1.15 | - | -
2-methyl-4-amino-5-hydroxymethylpyrimidine-diphosphate:4-methyl-5-(2-phosphoethyl)-thiazole 2-methyl-4-aminopyridine-5-methenyltransferase | H+, proton + 4-Methyl-5-(2-phosphooxyethyl)thiazole + 4-Amino-5-hydroxymethyl-2-methylpyrimidine diphosphate + 3.98039 prot_Q5M731 => Diphosphate, Pyrophosphate + Thiamin monophosphate | chloroplast | 2.5.1.3 | At1g22940 | -
2-methyl-4-amino-5-hydroxymethylpyrimidine-diphosphate:2-(2-carboxy-4-methylthiazol-5-yl)ethyl phosphate 2-methyl-4-aminopyrimidine-5-methenyltransferase (reversible) | Diphosphate, Pyrophosphate + H+, proton + Thiamin monophosphate + CO2, carbon dioxide + 3.98039 prot_Q5M731 => 4-Amino-5-hydroxymethyl-2-methylpyrimidine diphosphate + 2-(2-Carboxy-4-methylthiazol-5-yl)ethyl phosphate | chloroplast | 2.5.1.3 | At1g22940 | -
2-methyl-4-amino-5-hydroxymethylpyrimidine-diphosphate:2-(2-carboxy-4-methylthiazol-5-yl)ethyl phosphate 2-methyl-4-aminopyrimidine-5-methenyltransferase | 4-Amino-5-hydroxymethyl-2-methylpyrimidine diphosphate + 2-(2-Carboxy-4-methylthiazol-5-yl)ethyl phosphate + 3.98039 prot_Q5M731 => Diphosphate, Pyrophosphate + H+, proton + Thiamin monophosphate + CO2, carbon dioxide | chloroplast | 2.5.1.3 | At1g22940 | -
ATP:4-amino-5-hydroxymethyl-2-methylpyrimidine 5-phosphotransferase | Adenosine 5-triphosphate + H+, proton + 4-Amino-5-hydroxymethyl-2-methylpyrimidine + 344.525 prot_Q5M731 => Adenosine 5-diphosphate + 4-Amino-2-methyl-5-(phosphooxymethyl)pyrimidine | chloroplast | 2.7.1.49 | At1g22940 | -
5-amino-1-(5-phospho-D-ribosyl)imidazole formate-lyase (decarboxylating, 4-amino-2-methyl-5-phosphomethylpyrimidine-forming) (reversible) | Formate + L-Methionine + H+, proton + CO + 4-Amino-2-methyl-5-(phosphooxymethyl)pyrimidine + 5'-Deoxyadenosine + 0.991049 prot_O82392 => 5-Aminoimidazole ribonucleotide + S-Adenosylmethionine | chloroplast | 4.1.99.17 | At2g29630 | -
5-amino-1-(5-phospho-D-ribosyl)imidazole formate-lyase (decarboxylating, 4-amino-2-methyl-5-phosphomethylpyrimidine-forming) | 5-Aminoimidazole ribonucleotide + S-Adenosylmethionine + 1.45132 prot_O82392 => Formate + L-Methionine + H+, proton + CO + 4-Amino-2-methyl-5-(phosphooxymethyl)pyrimidine + 5'-Deoxyadenosine | chloroplast | 4.1.99.17 | At2g29630 | -
NAD+:glycine ADP-D-ribosyltransferase (dehydroalanine-producing) | Glycine + H+, proton + [Protein]-L-cysteine + NAD+ + 1.22095 prot_Q38814 => 3 H2O, water + Nicotinamide + ADP-5-ethyl-4-methylthiazole-2-carboxylate + [Protein]-dehydroalanine | chloroplast | 2.4.2.60 | At5g54770 | -
thiamin hydrolase | H2O, water + Thiamine + 0.447296 prot_standard => H+, proton + 4-Amino-5-hydroxymethyl-2-methylpyrimidine + 5-(2-Hydroxyethyl)-4-methylthiazole | chloroplast | 3.5.99.2 | - | -
(reversible) | Adenosine 5-monophosphate + 2 H+, proton + 2-(2-Carboxy-4-methylthiazol-5-yl)ethyl phosphate + 0.730471 prot_Q38814 => H2O, water + ADP-5-ethyl-4-methylthiazole-2-carboxylate | chloroplast | - | At5g54770 | -
thiamin monophosphate phosphohydrolase | H2O, water + Thiamin monophosphate + 0.447296 prot_standard => Orthophosphate + Thiamine | chloroplast | 3.1.3.1, 3.1.3.100, 3.1.3.2 | - | -
ATP:thiamine diphosphotransferase | Adenosine 5-triphosphate + Thiamine + 0.447296 prot_standard => Adenosine 5-monophosphate + ThPP, Thiamine pyrophosphate + H+, proton | chloroplast | 2.7.6.2 | - | -
unknown reaction; added to make thiamine phostphate biosynthesis possible | H+, proton + [Protein]-dehydroalanine + Hydrosulfide + 0.447296 prot_standard => [Protein]-L-cysteine | chloroplast | - | - | -
R10711 | H2O, water + ADP-5-ethyl-4-methylthiazole-2-carboxylate + 1.21148 prot_Q38814 => Adenosine 5-monophosphate + 2 H+, proton + 2-(2-Carboxy-4-methylthiazol-5-yl)ethyl phosphate | chloroplast | - | At5g54770 | -
ATP:4-methyl-5-(2-hydroxyethyl)thiazole 2-phosphotransferase | Adenosine 5-triphosphate + 5-(2-Hydroxyethyl)-4-methylthiazole + 0.447296 prot_standard => Adenosine 5-diphosphate + H+, proton + 4-Methyl-5-(2-phosphooxyethyl)thiazole | chloroplast | 2.7.1.50 | - | -
ATP:4-amino-2-methyl-5-phosphomethylpyrimidine phosphotransferase | Adenosine 5-triphosphate + 4-Amino-2-methyl-5-(phosphooxymethyl)pyrimidine + 0.447296 prot_standard => Adenosine 5-diphosphate + 2 H+, proton + 4-Amino-5-hydroxymethyl-2-methylpyrimidine diphosphate | chloroplast | 2.7.4.7 | - | -
ATP:thiamin-phosphate phosphotransferase | Adenosine 5-triphosphate + Thiamin monophosphate + 0.447296 prot_standard => Adenosine 5-diphosphate + ThPP, Thiamine pyrophosphate | chloroplast | 2.7.4.16 | - | -
L-cysteine:[enzyme]-cysteine sulfurtransferase | Cysteine + [Enzyme]-cysteine + 0.779852 prot_G00271 => L-Alanine + [Enzyme]-S-sulfanylcysteine | chloroplast | 2.8.1.7 | ATws_4_1G17420 | -
L-cysteine:[enzyme]-cysteine sulfurtransferase (reversible) | L-Alanine + [Enzyme]-S-sulfanylcysteine + 0.779852 prot_G00271 => Cysteine + [Enzyme]-cysteine | chloroplast | 2.8.1.7 | ATws_4_1G17420 | -